AGORA2 Escherichia coli KTE108: Lipopolysaccharide biosynthesis
Organism: Escherichia coli KTE108
31 reactions and 30 genes.

1. Glucosyltransferase IV, reversible, EC 2.4.1.-
   phosphate + Sucrose <=> D-Fructose + D-Glucose 1-phosphate  (cytosol)
   Genes: WP_016247149.1
   MetaNetX MNXR79288

2. 3-deoxy-D-manno-octulosonic-acid 8-phosphate synthease, reversible, EC 2.5.1.55
   D-Arabinose 5-phosphate + H2O + Phosphoenolpyruvate <=> 3-Deoxy-D-manno-octulosonate 8-phosphate + phosphate  (cytosol)
   Genes: A1WU_RS09820
   MetaNetX MNXR3176

3. 3-deoxy-manno-octulosonate-8-phosphatase, EC 3.1.3.45
   H2O + 3-Deoxy-D-manno-octulosonate 8-phosphate => 3-Deoxy-D-manno-2-octulosonate + phosphate  (cytosol)
   Genes: A1WU_RS22320
   MetaNetX MNXR3175

4. 3-deoxy-manno-octulosonate cytidylyltransferase, EC 2.7.7.38
   CTP + 3-Deoxy-D-manno-2-octulosonate => CMP-3-deoxy-D-manno-octulosonate + Diphosphate  (cytosol)
   Genes: (A1WU_RS11275 or WP_000011601.1) or (WP_000922446.1 or A1WU_RS15085)
   MetaNetX MNXR69298

5. 3-deoxy-D-manno-octulosonic acid transferase, EC 2.4.99.13
   CMP-3-deoxy-D-manno-octulosonate + KDO-lipid IV(A) <=> CMP + H+ + KDO(2)-lipid IV(A)  (cytosol)
   MetaNetX MNXR3620

6. Endotoxin Synthesis (lauroyl transferase), EC 2.3.1.-
   Dodecanoyl-ACP (n-C12:0ACP) + KDO(2)-lipid IV(A) => acyl carrier protein + KDO(2)-lipid IV(A) with laurate  (cytosol)
   Genes: A1WU_RS06350 or A1WU_RS10615 or A1WU_RS03220
   MetaNetX MNXR37169

7. Endotoxin Synthesis (myristoyl transferase), EC 2.3.1.-
   KDO(2)-lipid IV(A) with laurate + Myristoyl-ACP (n-C14:0ACP) => acyl carrier protein + KDO(2)-lipid (A)  (cytosol)
   MetaNetX MNXR26675

8. heptosyltransferase I (LPS core synthesis), EC 2.4.1.-
   ADP-L-glycero-D-manno-heptose + KDO(2)-lipid (A) => ADP + H+ + heptosyl-kdo2-lipidA  (cytosol)
   Genes: A1WU_RS20155
   MetaNetX MNXR2941

9. heptosyltransferase II (LPS core synthesis), EC 2.4.1.-
   ADP-L-glycero-D-manno-heptose + heptosyl-kdo2-lipidA => ADP + H+ + heptosyl-heptosyl-kdo2-lipidA  (cytosol)
   Genes: A1WU_RS20160
   MetaNetX MNXR2942

10. LPS heptose kinase I (LPS core synthesis), EC 2.7.1.166
   ATP + heptosyl-heptosyl-kdo2-lipidA => ADP + H+ + phospho-heptosyl-heptosyl-kdo2-lipidA  (cytosol)
   Genes: A1WU_RS20120
   MetaNetX MNXR69227

11. heptosyltransferase III (LPS core synthesis), EC 2.4.1.-
   ADP-L-glycero-D-manno-heptose + phospho-heptosyl-heptosyl-kdo2-lipidA => ADP + H+ + heptosyl-phospho-heptosyl-heptosyl-kdo2-lipidA  (cytosol)
   Genes: A1WU_RS20110
   MetaNetX MNXR83108

12. LPS heptose kinase II (LPS core synthesis), EC 2.7.1.167
   ATP + heptosyl-phospho-heptosyl-heptosyl-kdo2-lipidA => ADP + H+ + phospho-heptosyl-phospho-heptosyl-heptosyl-kdo2-lipidA  (cytosol)
   Genes: A1WU_RS20135
   MetaNetX MNXR69228

13. 3-deoxy-D-manno-octulosonic acid transferase III (LPS core biosynthesis), EC 2.4.99.12
   CMP-3-deoxy-D-manno-octulosonate + phospho-heptosyl-phospho-heptosyl-heptosyl-kdo2-lipidA => CMP + H+ + kdo-phospho-heptosyl-phospho-heptosyl-heptosyl-kdo2-lipidA  (cytosol)
   MetaNetX MNXR69478

14. rhamnosyltransferase I (LPS core biosynthesis), EC 2.4.1.-
   dTDP-L-rhamnose + kdo-phospho-heptosyl-phospho-heptosyl-heptosyl-kdo2-lipidA => dTDP + H+ + inner core oligosaccharide lipid A (E coli)  (cytosol)
   MetaNetX MNXR94267

15. glucosyltransferase I (LPS core synthesis), EC 2.4.1.-
   inner core oligosaccharide lipid A (E coli) + UDPglucose => glucosyl-inner core oligosaccharide lipid A + H+ + UDP  (cytosol)
   Genes: A1WU_RS20115
   MetaNetX MNXR94192

16. galactosyltransferase I (LPS core synthesis), EC 2.4.1.-
   glucosyl-inner core oligosaccharide lipid A + UDPglucose => galactosyl-glucosyl-inner core oligosaccharide lipid A + H+ + UDP  (cytosol)
   MetaNetX MNXR69104

17. glucosyltransferase II (LPS core synthesis), EC 2.4.1.-
   galactosyl-glucosyl-inner core oligosaccharide lipid A + UDPglucose => glucosyl-galactosyl-glucosyl-inner core oligosaccharide lipid A + H+ + UDP  (cytosol)
   MetaNetX MNXR69158

18. glucosyltransferase III (LPS core synthesis), EC 2.4.1.-
   glucosyl-galactosyl-glucosyl-inner core oligosaccharide lipid A + UDPglucose => glucosyl-glucosyl-galactosyl-glucosyl-inner core oligosaccharide lipid A + H+ + UDP  (cytosol)
   Genes: A1WU_RS20140
   MetaNetX MNXR69159

19. heptosyltransferase IV (LPS core synthesis), EC 2.4.1.56
   ADP-L-glycero-D-manno-heptose + glucosyl-glucosyl-galactosyl-glucosyl-inner core oligosaccharide lipid A => ADP + core oligosaccharide lipid A + H+  (cytosol)
   MetaNetX MNXR83109

20. 3-deoxy-D-manno-octulosonic acid transferase, EC 2.4.99.12
   CMP-3-deoxy-D-manno-octulosonate + 2,3,23-Tetrakis(beta-hydroxymyristoyl)-D-glucosaminyl-1,6-beta-D-glucosamine 1,4-bisphosphate => CMP + H+ + KDO-lipid IV(A)  (cytosol)
   MetaNetX MNXR3619

21. sedoheptulose 7-phosphate isomerase (reversible), EC 5.3.1.-
   Sedoheptulose 7-phosphate <=> D-Glycero-D-manno-heptose 7-phosphate  (cytosol)
   MetaNetX MNXR19002

22. D-glycero-D-manno-heptose 7-phosphate kinase, EC 2.7.1.167, 2.7.7.70
   ATP + D-Glycero-D-manno-heptose 7-phosphate => ADP + D-Glycero-D-manno-heptose 1,7-bisphosphate + H+  (cytosol)
   MetaNetX MNXR58824

23. D-glycero-D-manno-heptose 1,7-bisphosphate phosphatase, EC 3.1.3.82, 3.1.3.83
   D-Glycero-D-manno-heptose 1,7-bisphosphate + H2O => D-Glycero-D-manno-heptose 1-phosphate + phosphate  (cytosol)
   Genes: A1WU_RS14960 or WP_001307855.1
   MetaNetX MNXR2786

24. D-glycero-D-manno-hepose 1-phosphate adenyltransferase, EC 2.7.1.167, 2.7.7.70
   ATP + D-Glycero-D-manno-heptose 1-phosphate + H+ => ADP-D-glycero-D-manno-heptose + Diphosphate  (cytosol)
   MetaNetX MNXR74523

25. ADP-D-glycero-D-manno-heptose epimerase, EC 5.1.3.20
   ADP-D-glycero-D-manno-heptose => ADP-L-glycero-D-manno-heptose  (cytosol)
   Genes: A1WU_RS20165 or WP_001301174.1
   MetaNetX MNXR74422

26. dTDP-4-dehydrorhamnose reductase, reversible, EC 1.1.1.133
   dTDP-4-dehydro-6-deoxy-L-mannose(2-) + H+ + NADPH <=> dTDP-L-rhamnose + NADP+  (cytosol)
   Genes: A1WU_RS05440 or A1WU_RS05440
   MetaNetX MNXR69950

27. UDP-3-O-acetylglucosamine deacetylase, EC 3.5.1.108
   H2O + UDP-3-O-(3-hydroxytetradecanoyl)-N-acetylglucosamine => Acetate + UDP-3-O-(3-hydroxytetradecanoyl)-D-glucosamine  (cytosol)
   Genes: A1WU_RS15465 or WP_000595482.1
   MetaNetX MNXR56025

28. UDP-3-O-(3-hydroxymyristoyl)glucosamine acyltransferase, EC 2.3.1.191
   (R)-3-Hydroxytetradecanoyl-[acyl-carrier protein] + UDP-3-O-(3-hydroxytetradecanoyl)-D-glucosamine => acyl carrier protein + H+ + UDP-2,3-bis(3-hydroxytetradecanoyl)glucosamine  (cytosol)
   Genes: A1WU_RS15065
   MetaNetX MNXR38093

29. Lipid A disaccaride synthase, EC 2.4.1.182
   2,3-Bis(3-hydroxytetradecanoyl)-beta-D-glucosaminyl 1-phosphate + UDP-2,3-bis(3-hydroxytetradecanoyl)glucosamine => H+ + Lipid A Disaccharide + UDP  (cytosol)
   Genes: A1WU_RS15050 or WP_000139667.1
   MetaNetX MNXR55674

30. Tetraacyldisaccharide 4kinase, EC 2.7.1.130
   ATP + Lipid A Disaccharide => ADP + H+ + 2,3,23-Tetrakis(beta-hydroxymyristoyl)-D-glucosaminyl-1,6-beta-D-glucosamine 1,4-bisphosphate  (cytosol)
   Genes: WP_000570542.1 or A1WU_RS11290
   MetaNetX MNXR5010

31. UDP-sugar hydrolase, EC 3.6.1.45
   H2O + UDP-2,3-bis(3-hydroxytetradecanoyl)glucosamine => 2 H+ + 2,3-Bis(3-hydroxytetradecanoyl)-beta-D-glucosaminyl 1-phosphate + UMP  (cytosol)
   Genes: A1WU_RS13150
   MetaNetX MNXR5314